A KEGG organism pathway
Organism: Duncaniella sp. C9 (Prokaryotes > Bacteria > Bacteroidota > Duncaniella)
The steps and any description are KEGG's general ones. This genome's genes are matched to them by orthology.
Only part of this genome's gene assignments is listed here.

## Reactions
* Enzyme N6-(dihydrolipoyl)lysine => Enzyme N6-(lipoyl)lysine. Enzyme N6-(dihydrolipoyl)lysine + NAD+ <=> Enzyme N6-(lipoyl)lysine + NADH + H+ (R07618, EC 1.8.1.4). Catalysed by dihydrolipoyl dehydrogenase: lpdA (E7745_10605).

This pathway is Lysine degradation - Duncaniella sp. C9.
KEGG pathway duq00310
Class: Metabolism > Amino acid metabolism
